One subsystem of 1659.4 (emmamglass/PATHGENN), a genome-scale metabolic model of Actinomyces israelii: 9 reactions and 7 genes.
The model file names no subsystems; reactions are grouped by the subsystem or pathway that their identifiers have in BiGG, VMH, KEGG or MetaCyc, so a group may be only a fragment of its pathway.
Identifiers like air:NCTC12972_01354 are KEGG genes, often of other species, which seem to stand in for this genome's matching genes.

1. Methylmalonate-Semialdehyde Dehydrogenase (Acylating), EC 1.2.1.27
   (2S)-2-methyl-3-oxopropanoate + NAD + CoA <=> NADH + CO2 + Propionyl-CoA  (cytosol)
   Genes: air:NCTC12972_01354

2. Propionyl-Coa Carboxylase, EC 6.4.1.3
   ATP + Propionyl-CoA + H2CO3 => D-methylmalonyl-CoA + ADP + Phosphate + H+  (cytosol)
   Genes: air:NCTC12972_00818 or air:NCTC12972_00817 or ssyi:EKG83_24465

3. Isovaleryl-Coa Dehydrogenase, EC 1.3.8.4, 1.3.99.10, 1.3.99.3
   Isovaleryl-CoA + FAD <=> Dimethylacryloyl-CoA + FADH2  (cytosol)
   Genes: boz:DBV39_08730

4. Enoyl-Coa Hydratase, 3-Hydroxyisovaleryl-Coa Forming, EC 4.2.1.17
   H2O + Dimethylacryloyl-CoA <=> 3-Hydroxyisovaleryl-CoA  (cytosol)
   Genes: dex:HWD60_13890

5. Valine Transaminase, EC 2.6.1.42, 2.6.1.6
   L-Valine + 2-Oxoglutarate <=> L-Glutamate + 3-Methyl-2-oxobutanoate  (cytosol)
   Genes: air:NCTC12972_00413

6. Isoleucine Transaminase, EC 2.6.1.42
   L-Isoleucine + 2-Oxoglutarate <=> L-Glutamate + 3MOP  (cytosol)
   Genes: air:NCTC12972_00413

7. BRANCHED-CHAINAMINOTRANSFERLEU-RXN, EC 2.6.1.42, 2.6.1.6, 2.6.1.67
   L-Leucine + 2-Oxoglutarate <=> 4MOP + L-Glutamate  (cytosol)
   Genes: air:NCTC12972_00413

8. (S)-3-Hydroxyisobutyryl-CoA hydro-lyase, EC 4.2.1.17
   Methacrylyl-CoA + H2O <=> (S)-3-Hydroxyisobutyryl-CoA  (cytosol)
   Genes: dex:HWD60_13890

9. Unsaturated Acyl-Coa Hydratase, EC 4.2.1.17
   2-methyl-3-hydroxy-butyryl-CoA <=> Tiglyl-CoA + H2O  (cytosol)
   Genes: dex:HWD60_13890

Subsystem: Valine, leucine and isoleucine degradation